A KEGG organism pathway
Organism: Streptococcus pneumoniae P1031 (serotype 1) (Prokaryotes > Bacteria > Bacilli > Streptococcus)
Projected from a reference pathway through KEGG orthologs, so not all of it need apply to this organism.

Reaction sequence 1
1) beta-D-Glucose 6-phosphate => D-Glucono-1,5-lactone 6-phosphate. beta-D-Glucose 6-phosphate + NADP+ <=> D-Glucono-1,5-lactone 6-phosphate + NADPH + H+ (R02736, EC 1.1.1.363, 1.1.1.49). Catalysed by glucose-6-phosphate 1-dehydrogenase: zwf (SPP_1280). Alternatively: beta-D-Glucose 6-phosphate + NAD+ <=> D-Glucono-1,5-lactone 6-phosphate + NADH + H+ (R10907, EC 1.1.1.363). Catalysed by glucose-6-phosphate 1-dehydrogenase: zwf.
2) D-Glucono-1,5-lactone 6-phosphate => 6-Phospho-D-gluconate. D-Glucono-1,5-lactone 6-phosphate + H2O <=> 6-Phospho-D-gluconate (R02035, EC 3.1.1.31). Catalysed by 6-phosphogluconolactonase: SPP_1525.
3) 6-Phospho-D-gluconate => D-Ribulose 5-phosphate. 6-Phospho-D-gluconate + NADP+ <=> D-Ribulose 5-phosphate + CO2 + NADPH + H+ (R01528, EC 1.1.1.44). Catalysed by 6-phosphogluconate dehydrogenase: gnd (SPP_0413). Alternatively: 6-Phospho-D-gluconate + NAD+ <=> D-Ribulose 5-phosphate + CO2 + NADH + H+ (R10221, EC 1.1.1.343). Catalysed by 6-phosphogluconate dehydrogenase: gnd.

Reaction sequence 2 (genes listed for only part of it)
1) beta-D-Glucose 6-phosphate => D-Glucono-1,5-lactone 6-phosphate. Reaction R02736 (zwf), as in step 1 of reaction sequence 1. Alternatively: Reaction R10907 (zwf), as in step 1 of reaction sequence 1.
2) D-Glucono-1,5-lactone 6-phosphate => 6-Phospho-D-gluconate. Reaction R02035 (SPP_1525), as in step 2 of reaction sequence 1.
3) 6-Phospho-D-gluconate => D-Ribulose 5-phosphate. Reaction R01528 (gnd), as in step 3 of reaction sequence 1. Alternatively: Reaction R10221 (gnd), as in step 3 of reaction sequence 1.
4) D-Ribulose 5-phosphate <=> D-Xylulose 5-phosphate (R01529, EC 5.1.3.1). Catalysed by ribulose-phosphate 3-epimerase: rpe (SPP_2003).
5) From the product of step 3: D-Ribulose 5-phosphate <=> D-Ribose 5-phosphate. D-Ribose 5-phosphate <=> D-Ribulose 5-phosphate (R01056, EC 5.3.1.6). Catalysed by ribose 5-phosphate isomerase A: rpiA (SPP_0834).
6) D-Ribose 5-phosphate + D-Xylulose 5-phosphate <=> Sedoheptulose 7-phosphate + D-Glyceraldehyde 3-phosphate. Sedoheptulose 7-phosphate + D-Glyceraldehyde 3-phosphate <=> D-Ribose 5-phosphate + D-Xylulose 5-phosphate (R01641, EC 2.2.1.1). Catalysed by transketolase: SPP_2183, SPP_2184, tkt1 (SPP_1637), tkt2 (SPP_2066).
7) Sedoheptulose 7-phosphate + D-Glyceraldehyde 3-phosphate <=> D-Erythrose 4-phosphate + D-Fructose 6-phosphate. Reaction R08575. No gene is listed for this step.
8) D-Erythrose 4-phosphate + D-Xylulose 5-phosphate <=> D-Fructose 6-phosphate + D-Glyceraldehyde 3-phosphate. D-Fructose 6-phosphate + D-Glyceraldehyde 3-phosphate <=> D-Erythrose 4-phosphate + D-Xylulose 5-phosphate (R01067, EC 2.2.1.1). Catalysed by transketolase: SPP_2183, SPP_2184, tkt1, tkt2.
9) D-Fructose 6-phosphate <=> alpha-D-Glucose 6-phosphate. alpha-D-Glucose 6-phosphate <=> D-Fructose 6-phosphate (R13199, EC 5.3.1.9). Catalysed by glucose-6-phosphate isomerase: pgi (SPP_2125).
10) alpha-D-Glucose 6-phosphate <=> beta-D-Glucose 6-phosphate (R02739, EC 5.3.1.9). Catalysed by glucose-6-phosphate isomerase: pgi.

Reaction sequence 3 (genes listed for only part of it)
1) D-Ribulose 5-phosphate + Formaldehyde <=> D-arabino-Hex-3-ulose 6-phosphate. Reaction R05338. No gene is listed for this step.
2) D-arabino-Hex-3-ulose 6-phosphate <=> D-Fructose 6-phosphate. Reaction R05339. No gene is listed for this step.
3) D-Fructose 6-phosphate => D-Fructose 1,6-bisphosphate. ATP + D-Fructose 6-phosphate <=> ADP + D-Fructose 1,6-bisphosphate (R00756, EC 2.7.1.11). Catalysed by 6-phosphofructokinase 1: pfkA (SPP_0904).
4) D-Fructose 1,6-bisphosphate <=> D-Glyceraldehyde 3-phosphate. D-Fructose 1,6-bisphosphate <=> Glycerone phosphate + D-Glyceraldehyde 3-phosphate (R01068, EC 4.1.2.13). Catalysed by fructose-bisphosphate aldolase, class II: fba (SPP_0619).

Further reactions
* 2-Dehydro-3-deoxy-6-phospho-D-gluconate <=> D-Glyceraldehyde 3-phosphate + Pyruvate (R05605, EC 4.1.2.14). Catalysed by 2-dehydro-3-deoxyphosphogluconate aldolase / (4S)-4-hydroxy-2-oxoglutarate aldolase: SPP_0352.
* D-Ribose 5-phosphate <=> 5-Phospho-alpha-D-ribose 1-diphosphate. ATP + D-Ribose 5-phosphate <=> AMP + 5-Phospho-alpha-D-ribose 1-diphosphate (R01049, EC 2.7.6.1). Catalysed by ribose-phosphate pyrophosphokinase: SPP_0092, SPP_1100.
* 2-Dehydro-3-deoxy-D-gluconate => 2-Dehydro-3-deoxy-6-phospho-D-gluconate. ATP + 2-Dehydro-3-deoxy-D-gluconate <=> ADP + 2-Dehydro-3-deoxy-6-phospho-D-gluconate (R01541, EC 2.7.1.45). Catalysed by 2-dehydro-3-deoxygluconokinase: SPP_0353.
* D-Glyceraldehyde 3-phosphate => 3-Phospho-D-glycerate. D-Glyceraldehyde 3-phosphate + NADP+ + H2O <=> 3-Phospho-D-glycerate + NADPH + H+ (R01058, EC 1.2.1.9). Catalysed by glyceraldehyde-3-phosphate dehydrogenase (NADP+): SPP_1125.
* alpha-D-Glucose 6-phosphate <=> beta-D-Fructose 6-phosphate (R02740, EC 5.3.1.9). Catalysed by glucose-6-phosphate isomerase: pgi.
* alpha-D-Ribose 1-phosphate <=> D-Ribose 5-phosphate (R01057, EC 5.4.2.2, 5.4.2.7). Catalysed by phosphoglucomutase: SPP_1518; phosphopentomutase: deoB (SPP_0835).
* 2-Deoxy-D-ribose 1-phosphate <=> 2-Deoxy-D-ribose 5-phosphate (R02749, EC 5.4.2.7). Catalysed by phosphopentomutase: deoB.
* 2-Deoxy-D-ribose 5-phosphate <=> D-Glyceraldehyde 3-phosphate. 2-Deoxy-D-ribose 5-phosphate <=> D-Glyceraldehyde 3-phosphate + Acetaldehyde (R01066, EC 4.1.2.4). Catalysed by deoxyribose-phosphate aldolase: deoC (SPP_0849).

This pathway is Pentose phosphate pathway - Streptococcus pneumoniae P1031 (serotype 1).
KEGG pathway spp00030
Class: Metabolism > Carbohydrate metabolism

Modules complete in this genome
* PRPP biosynthesis, ribose-5P => PRPP (M00005)
* Pentose phosphate pathway, oxidative phase, glucose-6P => ribulose-5P (M00006)
